# Cardiolipin Biosynthesis CL(14:0/a-21:0/i-22:0/i-22:0) (PW204637)

Organism: Homo sapiens
Category: Metabolic

## Reactions among these elements
1. Dihydroxyacetone phosphate + NADH => Glycerol 3-phosphate + NAD; enzyme: Glycerol-3-phosphate dehydrogenase [NAD(+)], cytoplasmic (GPD1)
2. Tetradecanoyl-CoA  + Glycerol 3-phosphate => Coenzyme A + LysoPA(14:0/0:0); enzyme: Glycerol-3-phosphate acyltransferase (GPAM), glycerol-3-phosphate acyltransferase

## Proteins
Glycerol-3-phosphate dehydrogenase [NAD(+)], cytoplasmic (GPD1, P21695); 1-Acyl-sn-glycerol-3-phosphate acyltransferase epsilon (AGPAT5, Q9NUQ2); Phosphatidate cytidylyltransferase 2 (CDS2, O95674); CDP-diacylglycerol--glycerol-3-phosphate 3-phosphatidyltransferase, mitochondrial (PGS1, Q32NB8); Phosphatidylglycerophosphatase and protein-tyrosine phosphatase 1 (PTPMT1, Q8WUK0); Cardiolipin synthase (CRLS1, Q9UJA2); Glycerol-3-phosphate acyltransferase

## Genes in the diagram
GPAM

## Metabolites
Anteisoheneicosanoyl-CoA; CDP-DG(i-22:0/i-22:0); Coenzyme A; Cytidine monophosphate; Cytidine triphosphate; Dihydroxyacetone phosphate; Glycerol 3-phosphate; Hydrogen Ion; LysoPA(14:0/0:0); NAD; NADH; PG(16:0/16:0); Phosphate; Pyrophosphate; Tetradecanoyl-CoA ; Water

## Summary
Cardiolipin (CL) is an important component of the inner mitochondrial membrane where it constitutes about 20% of the total lipid composition. It is essential for the optimal function of numerous enzymes that are involved in mitochondrial energy metabolism (Wikipedia). Cardiolipin biosynthesis occurs mainly in the mitochondria, but there also exists an alternative synthesis route for CDP-diacylglycerol that takes place in the endoplasmic reticulum. This second route may supplement this pathway. All membrane-localized enzymes are coloured dark green in the image. First, dihydroxyacetone phosphate (or glycerone phosphate) from glycolysis is used by the cytosolic enzyme glycerol-3-phosphate dehydrogenase [NAD(+)] to synthesize sn-glycerol 3-phosphate. Second, the mitochondrial outer membrane enzyme glycerol-3-phosphate acyltransferase esterifies an acyl-group to the sn-1 position of sn-glycerol 3-phosphate to form 1-acyl-sn-glycerol 3-phosphate (lysophosphatidic acid or LPA). Third, the enzyme 1-acyl-sn-glycerol-3-phosphate acyltransferase converts LPA into phosphatidic acid (PA or 1,2-diacyl-sn-glycerol 3-phosphate) by esterifying an acyl-group to the sn-2 position of the glycerol backbone. PA is then transferred to the inner mitochondrial membrane to continue cardiolipin synthesis. Fourth, magnesium-dependent phosphatidate cytidylyltransferase catalyzes the conversion of PA into CDP-diacylglycerol. Fifth, CDP-diacylglycerol--glycerol-3-phosphate 3-phosphatidyltransferase synthesizes phosphatidylglycerophosphate (PGP). Sixth, phosphatidylglycerophosphatase and protein-tyrosine phosphatase dephosphorylates PGP to form phosphatidylglycerol (PG). Last, cardiolipin synthase catalyzes the synthesis of cardiolipin by transferring a phosphatidyl group from a second CDP-diacylglycerol to PG. It requires a divalent metal cation cofactor.

## References
PMID 16678169, PMID 21173190, PMID 22409430, PMID 16460752